SRR9220244.asm1 (Gibbons-Lab/2021_microbiome_course_data): Respiratory chain
Organism: an organism or community that the file does not name
3 reactions and 11 genes.
The model file names no subsystems; reactions are grouped by the subsystem or pathway that their identifiers have in BiGG, VMH, KEGG or MetaCyc, so a group may be only a fragment of its pathway.

1. HYDA1
   Hydrogen [extracellular space] + 2 H+ [cytosol] + Menaquinone 6 [cytosol] → 2 H+ [extracellular space] + Menaquinol 6 [cytosol]
   Genes: k141_233_152 and k141_233_154 and k141_233_155

2. NADPHQR
   H+ + Menaquinone 6 + NADPH → Menaquinol 6 + NADP+  (cytosol)
   Genes: k141_60_54

3. NDH 1 (NDH_1)
   3 H+ [cytosol] + Menaquinone 6 [cytosol] + NADPH [cytosol] → 2 H+ [extracellular space] + Menaquinol 6 [cytosol] + NADP+ [cytosol]
   Genes: k141_130_100 and k141_130_88 and k141_130_89 and k141_130_90 and k141_130_94 and k141_130_98 and k141_130_99

Genes: k141_233_152, k141_233_154, k141_233_155, k141_60_54, k141_130_100, k141_130_88, k141_130_89, k141_130_90, k141_130_94, k141_130_98, k141_130_99